Nucleotide Salvage Pathway in an organism or community that the file does not name
Subsystem of GCF_964249425.1 (pascalaldo/bigg_models_data), a genome-scale metabolic model of an organism or community that the file does not name. It holds 90 reactions and 84 genes.
The model file names no subsystems; reactions are grouped by the subsystem or pathway that their identifiers have in BiGG, VMH, KEGG or MetaCyc, so a group may be only a fragment of its pathway.

reaction | equation | compartment | EC | gene rule | PMID
ADK1: Adenylate kinase | AMP + ATP <=> 2 ADP | cytosol | 2.7.4.3 | CLOINNGCF_964249425_18655 | -
ADK3: Adentylate kinase (GTP) | AMP + GTP <=> ADP + GDP | cytosol | 2.7.4.10, 2.7.4.4 | CLOINNGCF_964249425_18655 | -
ADNCYC: Adenylate cyclase | ATP => CAMP + Diphosphate | cytosol | 4.6.1.1 | CLOINNGCF_964249425_09565 or CLOINNGCF_964249425_13345 | -
PDE1: 3',5'-cyclic-nucleotide phosphodiesterase | CAMP + H2O => AMP + H+ | cytosol | 3.1.4.17, 3.1.4.53 | CLOINNGCF_964249425_04040 or CLOINNGCF_964249425_15600 | -
ADPRDP: ADPribose diphosphatase | ADPribose + H2O => AMP + 2 H+ + Alpha-D-Ribose 5-phosphate | cytosol | 3.6.1.13 | CLOINNGCF_964249425_13665 or CLOINNGCF_964249425_14555 or CLOINNGCF_964249425_16110 | -
ATPHs: ATP amine hydrolysis (spontaneous) | ATP + H2O + H+ => ITP + Ammonium | cytosol | 3.5.4.17, 3.5.4.18 | none (spontaneous) | -
ADK4: Adentylate kinase (ITP) | AMP + ITP <=> ADP + IDP | cytosol | - | CLOINNGCF_964249425_18655 | -
NTPP9: Nucleoside triphosphate pyrophosphorylase (itp) | H2O + ITP => H+ + IMP + Diphosphate | cytosol | 3.6.1.-, 3.6.1.8, 3.6.1.9 | CLOINNGCF_964249425_05470 | -
NTD11: 5'-nucleotidase (IMP) | H2O + IMP => Inosine + Phosphate | cytosol | 3.1.3.5, 3.1.3.99 | CLOINNGCF_964249425_14050 | -
INSH: Inosine hydrolase | H2O + Inosine => Hypoxanthine + D-Ribose | cytosol | 3.2.2.1, 3.2.2.2, 3.2.2.8 | CLOINNGCF_964249425_02040 | -
HXAND: Hypoxanthine dehydrogenase | H2O + Hypoxanthine + NAD+ => H+ + NADH + Xanthine | cytosol | 1.17.1.4 | (CLOINNGCF_964249425_11670 and CLOINNGCF_964249425_11675) or (CLOINNGCF_964249425_11665 and CLOINNGCF_964249425_11670 and CLOINNGCF_964249425_11675) | -
PUNP7: Purine-nucleoside phosphorylase (Xanthosine) | Phosphate + Xanthosine <=> Alpha-D-Ribose 1-phosphate + Xanthine | cytosol | 2.4.2.-, 2.4.2.1 | CLOINNGCF_964249425_04830 or CLOINNGCF_964249425_07405 | -
PUNP1: Purine-nucleoside phosphorylase (Adenosine) | Adenosine + Phosphate <=> Adenine + Alpha-D-Ribose 1-phosphate | cytosol | 2.4.2.1 | CLOINNGCF_964249425_02210 or CLOINNGCF_964249425_04830 or CLOINNGCF_964249425_07405 | -
ADD: Adenine deaminase | Adenine + H2O + H+ => Hypoxanthine + Ammonium | cytosol | 3.5.4.2 | CLOINNGCF_964249425_01495 or CLOINNGCF_964249425_09255 | -
HXPRT: Hypoxanthine phosphoribosyltransferase (Hypoxanthine) | Hypoxanthine + 5-Phospho-alpha-D-ribose 1-diphosphate => IMP + Diphosphate | cytosol | 2.4.2.8 | CLOINNGCF_964249425_15160 | -
PUNP5: Purine-nucleoside phosphorylase (Inosine) | Inosine + Phosphate <=> Hypoxanthine + Alpha-D-Ribose 1-phosphate | cytosol | 2.4.2.1, 2.4.2.15 | CLOINNGCF_964249425_04830 or CLOINNGCF_964249425_07405 | -
PUNP6: Purine-nucleoside phosphorylase (Deoxyinosine) | Deoxyinosine + Phosphate <=> 2-Deoxy-D-ribose 1-phosphate + Hypoxanthine | cytosol | 2.4.2.1, 2.4.2.4 | CLOINNGCF_964249425_04830 or CLOINNGCF_964249425_07405 | -
DURIPP: Deoxyuridine phosphorylase | Deoxyuridine + Phosphate <=> 2-Deoxy-D-ribose 1-phosphate + Uracil | cytosol | 2.4.2.1, 2.4.2.2, 2.4.2.3, 2.4.2.4 | CLOINNGCF_964249425_06875 or CLOINNGCF_964249425_07405 | -
PUNP2: Purine-nucleoside phosphorylase (Deoxyadenosine) | Deoxyadenosine + Phosphate <=> 2-Deoxy-D-ribose 1-phosphate + Adenine | cytosol | 2.4.2.1 | CLOINNGCF_964249425_04830 or CLOINNGCF_964249425_07405 | -
PUNP4: Purine-nucleoside phosphorylase (Deoxyguanosine) | Deoxyguanosine + Phosphate <=> 2-Deoxy-D-ribose 1-phosphate + Guanine | cytosol | 2.4.2.1, 2.4.2.4 | CLOINNGCF_964249425_04830 or CLOINNGCF_964249425_07405 | -
TMDPP: Thymidine phosphorylase | Phosphate + Thymidine <=> 2-Deoxy-D-ribose 1-phosphate + Thymine | cytosol | 2.4.2.2, 2.4.2.4 | CLOINNGCF_964249425_06875 | -
GUAD: Guanine deaminase | Guanine + H2O + H+ => Ammonium + Xanthine | cytosol | 3.5.4.3 | CLOINNGCF_964249425_01015 | -
XPPT: Xanthine phosphoribosyltransferase | 5-Phospho-alpha-D-ribose 1-diphosphate + Xanthine => Diphosphate + Xanthosine 5'-phosphate | cytosol | 2.4.2.22, 2.4.2.8 | CLOINNGCF_964249425_11405 | -
GUAPRT: Guanine phosphoribosyltransferase | Guanine + 5-Phospho-alpha-D-ribose 1-diphosphate => GMP + Diphosphate | cytosol | 2.4.2.22, 2.4.2.7, 2.4.2.8 | CLOINNGCF_964249425_15160 | -
GK1: Guanylate kinase (GMP:ATP) | ATP + GMP <=> ADP + GDP | cytosol | 2.7.4.8 | CLOINNGCF_964249425_17230 or CLOINNGCF_964249425_19255 | -
PUNP3: Purine-nucleoside phosphorylase (Guanosine) | Guanosine + Phosphate <=> Guanine + Alpha-D-Ribose 1-phosphate | cytosol | 2.4.2.1, 2.4.2.15 | CLOINNGCF_964249425_04830 or CLOINNGCF_964249425_07405 | -
PYNP2r: Pyrimidine-nucleoside phosphorylase (uracil) | Phosphate + Uridine <=> Alpha-D-Ribose 1-phosphate + Uracil | cytosol | 2.4.2.2, 2.4.2.3 | CLOINNGCF_964249425_06875 or CLOINNGCF_964249425_10635 | -
UPPRT: Uracil phosphoribosyltransferase | 5-Phospho-alpha-D-ribose 1-diphosphate + Uracil => Diphosphate + UMP | cytosol | 2.4.2.9 | CLOINNGCF_964249425_07150 or CLOINNGCF_964249425_12645 | -
NTD2: 5'-nucleotidase (UMP) | H2O + UMP => Phosphate + Uridine | cytosol | 3.1.3.5 | CLOINNGCF_964249425_07240 | -
URIK1: Uridine kinase  ATPUridine | ATP + Uridine => ADP + H+ + UMP | cytosol | 2.7.1.213, 2.7.1.48 | CLOINNGCF_964249425_13440 or CLOINNGCF_964249425_14950 | -
UMPK: UMP kinase | ATP + UMP <=> ADP + UDP | cytosol | 2.7.4.14, 2.7.4.22, 2.7.4.4 | CLOINNGCF_964249425_06660 or CLOINNGCF_964249425_14230 | -
URIK2: Uridine kinase (GTP:Uridine) | GTP + Uridine => GDP + H+ + UMP | cytosol | 2.7.1.48 | CLOINNGCF_964249425_13440 or CLOINNGCF_964249425_14950 | -
ADPT: Adenine phosphoribosyltransferase | Adenine + 5-Phospho-alpha-D-ribose 1-diphosphate => AMP + Diphosphate | cytosol | 2.4.2.7, 2.4.2.8 | CLOINNGCF_964249425_14760 | -
CYTD: Cytidine deaminase | Cytidine + H2O + H+ => Ammonium + Uridine | cytosol | 3.5.4.5 | CLOINNGCF_964249425_14365 | -
CYTDK1: ATP:cytidine 5'-phosphotransferase | ATP + Cytidine => ADP + CMP + H+ | cytosol | 2.7.1.213, 2.7.1.48 | CLOINNGCF_964249425_13440 or CLOINNGCF_964249425_14950 | -
CYTDK2: Cytidine kinase (GTP) | Cytidine + GTP => CMP + GDP + H+ | cytosol | 2.7.1.213, 2.7.1.48 | CLOINNGCF_964249425_13440 or CLOINNGCF_964249425_14950 | -
CYTK1: Cytidylate kinase (CMP) | ATP + CMP <=> ADP + CDP | cytosol | 2.7.4.14, 2.7.4.25 | CLOINNGCF_964249425_14230 | -
NDPK3: Nucleoside-diphosphate kinase (ATP:CDP) | ATP + CDP <=> ADP + CTP | cytosol | 2.7.4.6 | CLOINNGCF_964249425_16690 | -
NTPP4: Nucleoside triphosphate pyrophosphorylase (ctp) | CTP + H2O => CMP + H+ + Diphosphate | cytosol | 3.6.1.65, 3.6.1.8, 3.6.1.9 | CLOINNGCF_964249425_11525 or CLOINNGCF_964249425_15615 | -
RNTR3: Ribonucleoside triphosphate reductase  CTP | CTP + Reduced thioredoxin => DCTP + H2O + Oxidized thioredoxin | cytosol | 1.17.4.2 | CLOINNGCF_964249425_06775 or CLOINNGCF_964249425_09695 or CLOINNGCF_964249425_13925 | -
DCTPD: DCTP deaminase | DCTP + H2O + H+ => DUTP + Ammonium | cytosol | 3.5.4.13 | CLOINNGCF_964249425_07260 | -
DUTPDP: DUTP diphosphatase | DUTP + H2O => DUMP + H+ + Diphosphate | cytosol | 3.6.1.-, 3.6.1.23, 3.6.1.9 | CLOINNGCF_964249425_05810 | -
NTD1: 5'-nucleotidase (dUMP) | DUMP + H2O => Deoxyuridine + Phosphate | cytosol | 3.1.3.5, 3.1.3.89 | CLOINNGCF_964249425_07240 | -
DURIK1: Deoxyuridine kinase (ATP:Deoxyuridine) | ATP + Deoxyuridine => ADP + DUMP + H+ | cytosol | 2.7.1.145, 2.7.1.21 | CLOINNGCF_964249425_12175 | -
URIDK2r: Uridylate kinase (dUMP) | ATP + DUMP <=> ADP + DUDP | cytosol | 2.7.4.13, 2.7.4.4, 2.7.4.9 | CLOINNGCF_964249425_06660 or CLOINNGCF_964249425_09630 or CLOINNGCF_964249425_11550 or CLOINNGCF_964249425_14230 | -
NDPK6: Nucleoside-diphosphate kinase (ATP:dUDP) | ATP + DUDP <=> ADP + DUTP | cytosol | 2.7.4.6 | CLOINNGCF_964249425_16690 | -
NDPK7: Nucleoside-diphosphate kinase (ATP:dCDP) | ATP + DCDP <=> ADP + DCTP | cytosol | 2.7.4.6 | CLOINNGCF_964249425_16690 | -
NTPP3: Nucleoside triphosphate pyrophosphorylase (dctp) | DCTP + H2O => DCMP + H+ + Diphosphate | cytosol | 3.6.1.12, 3.6.1.65, 3.6.1.9 | CLOINNGCF_964249425_11525 or CLOINNGCF_964249425_12315 or CLOINNGCF_964249425_15615 | -
CYTK2: Cytidylate kinase (dCMP) | ATP + DCMP <=> ADP + DCDP | cytosol | 2.7.4.13, 2.7.4.14, 2.7.4.25 | CLOINNGCF_964249425_14230 | -
PYK4: Pyruvate kinase(4) | CDP + H+ + Phosphoenolpyruvate => CTP + Pyruvate | cytosol | 2.7.1.40 | CLOINNGCF_964249425_05305 | -
RNDR3: Ribonucleoside-diphosphate reductase (CDP) | CDP + Reduced thioredoxin => DCDP + H2O + Oxidized thioredoxin | cytosol | 1.17.4.1 | CLOINNGCF_964249425_03360 or CLOINNGCF_964249425_06775 or CLOINNGCF_964249425_07845 or CLOINNGCF_964249425_09040 or CLOINNGCF_964249425_13815 or CLOINNGCF_964249425_19980 or (CLOINNGCF_964249425_03350 and CLOINNGCF_964249425_03355) | -
DCYTD: Deoxycytidine deaminase | Deoxycytidine + H2O + H+ => Deoxyuridine + Ammonium | cytosol | 3.5.4.5 | CLOINNGCF_964249425_07260 or CLOINNGCF_964249425_14365 | -
DGK1: Deoxyguanylate kinase (dGMP:ATP) | ATP + DGMP <=> ADP + DGDP | cytosol | 2.7.4.12, 2.7.4.13, 2.7.4.8 | CLOINNGCF_964249425_19255 | -
NDPK5: Nucleoside-diphosphate kinase (ATP:dGDP) | ATP + DGDP <=> ADP + DGTP | cytosol | 2.7.4.6 | CLOINNGCF_964249425_16690 | -
NTPTP1: Nucleoside triphosphate tripolyhydrolase | DGTP + H2O => Deoxyguanosine + Inorganic triphosphate | cytosol | 3.1.5.1 | CLOINNGCF_964249425_02755 or CLOINNGCF_964249425_07830 | -
DGUNC: Diguanylate cyclase | 2 GTP => Cyclic diguanosine monophosphate + 2 Diphosphate | cytosol | - | CLOINNGCF_964249425_00825 or CLOINNGCF_964249425_01915 or CLOINNGCF_964249425_07115 or CLOINNGCF_964249425_08185 or CLOINNGCF_964249425_10155 or CLOINNGCF_964249425_11725 or CLOINNGCF_964249425_12855 or CLOINNGCF_964249425_12910 or CLOINNGCF_964249425_12915 or CLOINNGCF_964249425_13615 or CLOINNGCF_964249425_15845 or CLOINNGCF_964249425_18295 or CLOINNGCF_964249425_18390 or CLOINNGCF_964249425_18455 | -
GTPHs: GTP amine hydrolysis (spontaneous) | GTP + H2O + H+ => Ammonium + XTP | cytosol | - | none (spontaneous) | -
NTPP11: Nucleoside triphosphate pyrophosphorylase (xtp) | H2O + XTP => H+ + Diphosphate + Xanthosine 5'-phosphate | cytosol | 3.6.1.-, 3.6.1.66 | CLOINNGCF_964249425_05470 | -
GUACYC: Guanylate cyclase | GTP => 3',5'-Cyclic GMP + Diphosphate | cytosol | 4.6.1.1, 4.6.1.2 | CLOINNGCF_964249425_00615 or CLOINNGCF_964249425_04960 or CLOINNGCF_964249425_12855 or CLOINNGCF_964249425_13345 or CLOINNGCF_964249425_17375 or CLOINNGCF_964249425_18390 | -
PDE4: 3',5'-cyclic-nucleotide phosphodiesterase | 3',5'-Cyclic GMP + H2O => GMP + H+ | cytosol | 3.1.4.17, 3.1.4.35 | CLOINNGCF_964249425_04040 or CLOINNGCF_964249425_04045 or CLOINNGCF_964249425_15600 or CLOINNGCF_964249425_18390 | -
LDGUNPD: Linear diguanylate phosphodiesterase | 5-Phosphoguanylyl(3->5)guanosine + H2O => 2 GMP + H+ | cytosol | - | CLOINNGCF_964249425_04040 | -
NDPK1: Nucleoside-diphosphate kinase (ATP:GDP) | ATP + GDP <=> ADP + GTP | cytosol | 2.7.4.6 | CLOINNGCF_964249425_16690 | -
NDPK2: Nucleoside-diphosphate kinase (ATP:UDP) | ATP + UDP <=> ADP + UTP | cytosol | 2.7.4.6 | CLOINNGCF_964249425_16690 | -
NTPP8: Nucleoside triphosphate pyrophosphorylase (utp) | H2O + UTP => H+ + Diphosphate + UMP | cytosol | 3.6.1.8, 3.6.1.9 | CLOINNGCF_964249425_00040 | -
RNTR4: Ribonucleoside triphosphate reductase  UTP | Reduced thioredoxin + UTP => DUTP + H2O + Oxidized thioredoxin | cytosol | 1.17.4.2 | CLOINNGCF_964249425_06775 or CLOINNGCF_964249425_09695 or CLOINNGCF_964249425_13925 | -
NNATr: Nicotinate-nucleotide adenylyltransferase | ATP + H+ + Nicotinate D-ribonucleotide <=> Deamino-NAD+ + Diphosphate | cytosol | 2.7.7.1, 2.7.7.18 | CLOINNGCF_964249425_06350 | -
NTD7: 5'-nucleotidase (AMP) | AMP + H2O => Adenosine + Phosphate | cytosol | 3.1.3.5 | CLOINNGCF_964249425_14050 | -
ADNK1: Adenosine kinase | Adenosine + ATP => ADP + AMP + H+ | cytosol | 2.7.1.20, 2.7.1.74 | CLOINNGCF_964249425_18655 | -
NTP3: Nucleoside-triphosphatase (GTP) | GTP + H2O => GDP + H+ + Phosphate | cytosol | 3.6.1.15, 3.6.1.5, 3.6.5.1, 3.6.5.2, 3.6.5.3, 3.6.5.4, 3.6.5.5, 3.6.5.6 | CLOINNGCF_964249425_01145 or CLOINNGCF_964249425_03730 or CLOINNGCF_964249425_09450 or CLOINNGCF_964249425_14680 or CLOINNGCF_964249425_18800 or (CLOINNGCF_964249425_06735 and CLOINNGCF_964249425_18795 and CLOINNGCF_964249425_18800) | -
NTPTP2: Nucleoside triphosphate tripolyhydrolase | GTP + H2O => Guanosine + Inorganic triphosphate | cytosol | - | CLOINNGCF_964249425_02755 | -
PYK2: Pyruvate kinase(2) | H+ + Phosphoenolpyruvate + UDP => Pyruvate + UTP | cytosol | 2.7.1.40 | CLOINNGCF_964249425_05305 | -
PYK3: Pyruvate kinase(3) | GDP + H+ + Phosphoenolpyruvate => GTP + Pyruvate | cytosol | 2.7.1.40 | CLOINNGCF_964249425_05305 | -
RNDR1: Ribonucleoside-diphosphate reductase (ADP) | ADP + Reduced thioredoxin => DADP + H2O + Oxidized thioredoxin | cytosol | 1.17.4.1 | CLOINNGCF_964249425_03360 or CLOINNGCF_964249425_06775 or CLOINNGCF_964249425_07845 or CLOINNGCF_964249425_09040 or CLOINNGCF_964249425_13815 or CLOINNGCF_964249425_19980 or (CLOINNGCF_964249425_03350 and CLOINNGCF_964249425_03355) | -
DADK: Deoxyadenylate kinase | ATP + DAMP <=> ADP + DADP | cytosol | 2.7.4.11, 2.7.4.13, 2.7.4.3 | CLOINNGCF_964249425_18655 | -
NDPK8: Nucleoside-diphosphate kinase (ATP:dADP) | ATP + DADP <=> ADP + DATP | cytosol | 2.7.4.6 | CLOINNGCF_964249425_16690 | -
DATPHs: DATP amine hydrolysis (spontaneous) | DATP + H2O + H+ => DITP(4-) + Ammonium | cytosol | - | none (spontaneous) | -
NTP11: Nucleoside-triphosphatase (dITP) | DITP(4-) + H2O => DIDP; 2'-deoxyinosine-5'-diphosphate(3-) + H+ + Phosphate | cytosol | - | CLOINNGCF_964249425_05470 | -
NTPP10: Nucleoside triphosphate pyrophosphorylase (ditp) | DITP(4-) + H2O => DIMP C10H12N4O7P + H+ + Diphosphate | cytosol | 3.6.1.-, 3.6.1.66 | CLOINNGCF_964249425_05470 | -
NTD12: 5'-nucleotidase (dIMP) | DIMP C10H12N4O7P + H2O => Deoxyinosine + Phosphate | cytosol | - | - | -
NTPP5: Nucleoside triphosphate pyrophosphorylase (datp) | DATP + H2O => DAMP + H+ + Diphosphate | cytosol | 3.6.1.19, 3.6.1.9 | CLOINNGCF_964249425_12315 | -
RNDR2: Ribonucleoside-diphosphate reductase (GDP) | GDP + Reduced thioredoxin => DGDP + H2O + Oxidized thioredoxin | cytosol | 1.17.4.1 | CLOINNGCF_964249425_03360 or CLOINNGCF_964249425_06775 or CLOINNGCF_964249425_07845 or CLOINNGCF_964249425_09040 or CLOINNGCF_964249425_13815 or CLOINNGCF_964249425_19980 or (CLOINNGCF_964249425_03350 and CLOINNGCF_964249425_03355) | -
RNDR4: Ribonucleoside-diphosphate reductase (UDP) | Reduced thioredoxin + UDP => DUDP + H2O + Oxidized thioredoxin | cytosol | 1.17.4.1 | CLOINNGCF_964249425_03360 or CLOINNGCF_964249425_06775 or CLOINNGCF_964249425_07845 or CLOINNGCF_964249425_09040 or CLOINNGCF_964249425_13815 or CLOINNGCF_964249425_19980 or (CLOINNGCF_964249425_03350 and CLOINNGCF_964249425_03355) | -
RNTR1: Ribonucleoside triphosphate reductase  ATP | ATP + Reduced thioredoxin => DATP + H2O + Oxidized thioredoxin | cytosol | 1.17.4.2 | CLOINNGCF_964249425_06775 or CLOINNGCF_964249425_09695 or CLOINNGCF_964249425_13925 | -
RNTR2: Ribonucleoside triphosphate reductase  GTP | GTP + Reduced thioredoxin => DGTP + H2O + Oxidized thioredoxin | cytosol | 1.17.4.2 | CLOINNGCF_964249425_06775 or CLOINNGCF_964249425_09695 or CLOINNGCF_964249425_13925 | -
XTSNH: Xanthosine hydrolase | H2O + Xanthosine => D-Ribose + Xanthine | cytosol | 3.2.2.1 | CLOINNGCF_964249425_02040 | -
DTMPK: DTMP kinase | ATP + DTMP <=> ADP + DTDP | cytosol | 2.7.4.12, 2.7.4.13, 2.7.4.9 | CLOINNGCF_964249425_09630 | -
NDPK4: Nucleoside-diphosphate kinase (ATP:dTDP) | ATP + DTDP <=> ADP + DTTP | cytosol | 2.7.4.6 | CLOINNGCF_964249425_16690 | -
NTPP7: Nucleoside triphosphate pyrophosphorylase (dttp) | DTTP + H2O => DTMP + H+ + Diphosphate | cytosol | 3.6.1.19, 3.6.1.9 | CLOINNGCF_964249425_00040 or CLOINNGCF_964249425_12315 | -
NTD5: 5'-nucleotidase (dTMP) | DTMP + H2O => Phosphate + Thymidine | cytosol | 3.1.3.35, 3.1.3.5, 3.1.3.89 | CLOINNGCF_964249425_07240 | -
TMDK1: Thymidine kinase (ATP:thymidine) | ATP + Thymidine => ADP + DTMP + H+ | cytosol | 2.7.1.145, 2.7.1.21 | CLOINNGCF_964249425_12175 | -

Genes: CLOINNGCF_964249425_01495, CLOINNGCF_964249425_09255, CLOINNGCF_964249425_18655, CLOINNGCF_964249425_09565, CLOINNGCF_964249425_13345, CLOINNGCF_964249425_13665, CLOINNGCF_964249425_14555, CLOINNGCF_964249425_16110, CLOINNGCF_964249425_14760, CLOINNGCF_964249425_14365, CLOINNGCF_964249425_13440, CLOINNGCF_964249425_14950, CLOINNGCF_964249425_14230, CLOINNGCF_964249425_07260, CLOINNGCF_964249425_19255, CLOINNGCF_964249425_00825, CLOINNGCF_964249425_01915, CLOINNGCF_964249425_07115, CLOINNGCF_964249425_08185, CLOINNGCF_964249425_10155, CLOINNGCF_964249425_11725, CLOINNGCF_964249425_12855, CLOINNGCF_964249425_12910, CLOINNGCF_964249425_12915, CLOINNGCF_964249425_13615, CLOINNGCF_964249425_15845, CLOINNGCF_964249425_18295, CLOINNGCF_964249425_18390, CLOINNGCF_964249425_18455, CLOINNGCF_964249425_09630, CLOINNGCF_964249425_12175, CLOINNGCF_964249425_06875, CLOINNGCF_964249425_07405, CLOINNGCF_964249425_05810, CLOINNGCF_964249425_17230, CLOINNGCF_964249425_00615, CLOINNGCF_964249425_04960, CLOINNGCF_964249425_17375, CLOINNGCF_964249425_01015, CLOINNGCF_964249425_15160, CLOINNGCF_964249425_11670, CLOINNGCF_964249425_11675, CLOINNGCF_964249425_11665, CLOINNGCF_964249425_02040, CLOINNGCF_964249425_04040, CLOINNGCF_964249425_16690, CLOINNGCF_964249425_06350, CLOINNGCF_964249425_07240, CLOINNGCF_964249425_14050, CLOINNGCF_964249425_05470, CLOINNGCF_964249425_01145, CLOINNGCF_964249425_03730, CLOINNGCF_964249425_09450, CLOINNGCF_964249425_14680, CLOINNGCF_964249425_18800, CLOINNGCF_964249425_06735, CLOINNGCF_964249425_18795, CLOINNGCF_964249425_11525, CLOINNGCF_964249425_12315, CLOINNGCF_964249425_15615, CLOINNGCF_964249425_00040, CLOINNGCF_964249425_02755, CLOINNGCF_964249425_07830, CLOINNGCF_964249425_15600, CLOINNGCF_964249425_04045, CLOINNGCF_964249425_02210, CLOINNGCF_964249425_04830, CLOINNGCF_964249425_05305, CLOINNGCF_964249425_10635, CLOINNGCF_964249425_03360, CLOINNGCF_964249425_06775, CLOINNGCF_964249425_07845, CLOINNGCF_964249425_09040, CLOINNGCF_964249425_13815, CLOINNGCF_964249425_19980, CLOINNGCF_964249425_03350, CLOINNGCF_964249425_03355, CLOINNGCF_964249425_09695, CLOINNGCF_964249425_13925, CLOINNGCF_964249425_06660, CLOINNGCF_964249425_07150, CLOINNGCF_964249425_12645, CLOINNGCF_964249425_11550, CLOINNGCF_964249425_11405